Pathway: Biosynthesis of secondary metabolites - Indicator indicator (greater honeyguide) (part 2 of 2)
KEGG pathway iin01110
Organism: Indicator indicator (greater honeyguide) (Eukaryotes > Animals > Birds > other Telluraves)
Genes are placed on KEGG's reference pathway by orthology. The organism may not use every step.
Only part of this genome's gene assignments is listed here.

Further reactions
- Links 1-Acylglycerol and Glycerol. 1-Acylglycerol + H2O <=> Glycerol + Fatty acid (R01351, EC 3.1.1.23). Catalysed by acylglycerol lipase: MGLL (128971646).
- Links Glycerol and D-Glyceraldehyde. Glycerol + NAD+ <=> D-Glyceraldehyde + NADH + H+ (R01036, EC 1.1.1.21). Catalysed by aldehyde reductase: 128971546, 128980321, 128980322.
- Links D-Glyceraldehyde and D-Glycerate. D-Glyceraldehyde + NAD+ + H2O <=> D-Glycerate + NADH + H+ (R01752, EC 1.2.1.3). Catalysed by aldehyde dehydrogenase family 9 member A1: ALDH9A1; aldehyde dehydrogenase family 7 member A1: ALDH7A1.
- Links Triacylglycerol and 1,2-Diacyl-sn-glycerol. Triacylglycerol + H2O <=> 1,2-Diacyl-sn-glycerol + Fatty acid (R02250, EC 3.1.1.3). Catalysed by patatin-like phospholipase domain-containing protein 2: PNPLA2 (128973899); endothelial lipase: LIPG (128979291).
- 1,2-Diacyl-sn-glycerol <=> Phosphatidate. Phosphatidate + H2O <=> 1,2-Diacyl-sn-glycerol + Orthophosphate (R02239, EC 3.1.3.4). Catalysed by phospholipid phosphatase: PLPP3 (128969414), PLPP2 (128978295), PLPP1 (128979832); phosphatidate phosphatase LPIN: LPIN2 (128967702), LPIN1 (128969157), LPIN3 (128974946); diacylglycerol diphosphate phosphatase / phosphatidate phosphatase: PLPP4 (128967990).
- Phosphatidylserine <=> Phosphatidylethanolamine. Phosphatidylserine <=> Phosphatidylethanolamine + CO2 (R02055, EC 4.1.1.65). Catalysed by phosphatidylserine decarboxylase: PISD (128975884).
- Phosphatidylethanolamine <=> Phosphatidate. Phosphatidylethanolamine + H2O <=> Ethanolamine + Phosphatidate (R02051, EC 3.1.4.4). Catalysed by phospholipase D1/2: PLD1 (128970948); phospholipase D3/4: PLD4 (128981617).
- Phosphatidylcholine <=> Phosphatidate. Phosphatidylcholine + H2O <=> Phosphatidate + Choline (R01310, EC 3.1.4.4). Catalysed by phospholipase D1/2: PLD1; phospholipase D3/4: PLD4.
- Phosphatidate <=> 1-Acyl-sn-glycerol 3-phosphate. Phosphatidate + CoA <=> 1-Acyl-sn-glycerol 3-phosphate + Acyl-CoA (R02241, EC 2.3.1.51). Catalysed by lysocardiolipin and lysophospholipid acyltransferase: LCLAT1 (128979920); lysophosphatidic acid acyltransferase / lysophosphatidylinositol acyltransferase: AGPAT3 (128969071), AGPAT4 (128978183); lysophosphatidiate acyltransferase: AGPAT5 (128969024).
- 1,2-Diacyl-sn-glycerol <=> Phosphatidate. ATP + 1,2-Diacyl-sn-glycerol <=> ADP + Phosphatidate (R02240, EC 2.7.1.107). Catalysed by diacylglycerol kinase (ATP): DGKB (128970131), DGKD (128970855), 128970942, DGKI (128971493), 128972436, DGKH (128974680), DGKE (128976494), DGKQ (128979433), DGKZ (128981341).
- Links Triacylglycerol and 1,2-Diacyl-sn-glycerol. Triacylglycerol + CoA <=> 1,2-Diacyl-sn-glycerol + Acyl-CoA (R02251, EC 2.3.1.20). Catalysed by diacylglycerol O-acyltransferase 2: 128972774, DGAT2 (128981392).
- Phosphatidylcholine <=> (9Z,12Z,15Z)-Octadecatrienoic acid. Phosphatidylcholine + H2O <=> 1-Acyl-sn-glycero-3-phosphocholine + (9Z,12Z,15Z)-Octadecatrienoic acid (R07859, EC 3.1.1.4). Catalysed by secretory phospholipase A2: PLA2G12B (128968131), PLA2G12A (128968431), 128972231, PLA2G10 (128974605), 128977535; phospholipase B1, membrane-associated: PLB1 (128978989); calcium-independent phospholipase A2: PLA2G6 (128971202).
- Phosphatidylethanolamine <=> 1,2-Diacyl-sn-glycerol. Phosphatidylethanolamine + H2O <=> 1,2-Diacyl-sn-glycerol + Ethanolamine phosphate (R02052, EC 3.1.4.62). Catalysed by sphingomyelin synthase / ceramide phosphoethanolamine synthase / phosphatidylethanolamine phospholipase C: SGMS1 (128967844), SGMS2 (128968600); ceramide phosphoethanolamine synthase / phosphatidylethanolamine phospholipase C: SAMD8 (128967899).
- Phosphatidylserine <=> Phosphatidylethanolamine. Phosphatidylethanolamine + L-Serine <=> Phosphatidylserine + Ethanolamine (R07376, EC 2.7.8.29). Catalysed by phosphatidylserine synthase 2: PTDSS2 (128974013).
- L-Ornithine <=> L-Glutamate 5-semialdehyde. L-Ornithine + 2-Oxoglutarate <=> L-Glutamate 5-semialdehyde + L-Glutamate (R00667, EC 2.6.1.13). Catalysed by ornithine--oxo-acid transaminase: OAT (128967859), 128980538.
- L-Glutamate 5-semialdehyde <=> L-Glutamyl 5-phosphate. L-Glutamate 5-semialdehyde + Orthophosphate + NADP+ <=> L-Glutamyl 5-phosphate + NADPH + H+ (R03313, EC 1.2.1.41). Catalysed by delta-1-pyrroline-5-carboxylate synthetase: ALDH18A1.
- L-Ornithine <=> Putrescine. L-Ornithine <=> Putrescine + CO2 (R00670, EC 4.1.1.17). Catalysed by ornithine decarboxylase: ODC1 (128968977).
- N-Methylputrescine <=> 1-Methylpyrrolinium. N-Methylputrescine + Oxygen + H+ <=> 1-Methylpyrrolinium + Hydrogen peroxide + Ammonia (R04027, EC 1.4.3.21). Catalysed by primary-amine oxidase: 128978768.
- sn-Glycerol 3-phosphate <=> Glycerone phosphate. sn-Glycerol 3-phosphate + NAD+ <=> Glycerone phosphate + NADH + H+ (R00842, EC 1.1.1.8). Catalysed by glycerol-3-phosphate dehydrogenase (NAD+): 128967046, GPD1L (128969924), GPD1 (128979037).
- sn-Glycerol 3-phosphate <=> Glycerone phosphate. sn-Glycerol 3-phosphate + FAD <=> Glycerone phosphate + FADH2 (R00848, EC 1.1.5.3). Catalysed by glycerol-3-phosphate dehydrogenase: GPD2 (128967087).
- sn-Glycerol 3-phosphate <=> 1-Acyl-sn-glycerol 3-phosphate. sn-Glycerol 3-phosphate + Acyl-CoA <=> 1-Acyl-sn-glycerol 3-phosphate + CoA (R00851, EC 2.3.1.15). Catalysed by glycerol-3-phosphate O-acyltransferase 1/2: GPAM (128968330).
- D-Fructose 6-phosphate <=> D-Fructose 1,6-bisphosphate. ATP + D-Fructose 6-phosphate <=> ADP + D-Fructose 1,6-bisphosphate (R00756, EC 2.7.1.11). Catalysed by 6-phosphofructokinase 1: PFKL (128970877), PFKP (128973699).
- D-Fructose 1,6-bisphosphate <=> Glycerone phosphate + D-Glyceraldehyde 3-phosphate (R01068, EC 4.1.2.13). Catalysed by fructose-bisphosphate aldolase, class I: ALDOC (128976824), ALDOB (128979221).
- D-Glyceraldehyde 3-phosphate <=> Glycerone phosphate (R01015, EC 5.3.1.1). Catalysed by triosephosphate isomerase (TIM): TPI1 (128971214).
- D-Glyceraldehyde 3-phosphate <=> 3-Phospho-D-glyceroyl phosphate. D-Glyceraldehyde 3-phosphate + Orthophosphate + NAD+ <=> 3-Phospho-D-glyceroyl phosphate + NADH + H+ (R01061, EC 1.2.1.12). Catalysed by glyceraldehyde 3-phosphate dehydrogenase (phosphorylating): GAPDH (128971482).
- D-Ribose 5-phosphate <=> 5-Phospho-alpha-D-ribose 1-diphosphate. ATP + D-Ribose 5-phosphate <=> AMP + 5-Phospho-alpha-D-ribose 1-diphosphate (R01049, EC 2.7.6.1). Catalysed by ribose-phosphate pyrophosphokinase: PRPS1 (128972681), PRPS2 (128974548).
- L-2-Aminoadipate <=> 2-Oxoadipate. L-2-Aminoadipate + 2-Oxoglutarate <=> 2-Oxoadipate + L-Glutamate (R01939, EC 2.6.1.39). Catalysed by kynurenine/2-aminoadipate aminotransferase: AADAT (128968508).
- 2-Oxoadipate <=> Glutaryl-CoA. 2-Oxoadipate + CoA + NAD+ <=> Glutaryl-CoA + CO2 + NADH + H+ (R01933, EC 1.2.1.-). Catalysed by dihydrolipoyl dehydrogenase: DLD; 2-oxoglutarate dehydrogenase E2 component (dihydrolipoamide succinyltransferase): DLST; 2-oxoadipate dehydrogenase E1 component: DHTKD1 (128980880).
- L-2-Aminoadipate 6-semialdehyde <=> N6-(L-1,3-Dicarboxypropyl)-L-lysine. N6-(L-1,3-Dicarboxypropyl)-L-lysine + NAD+ + H2O <=> L-Glutamate + L-2-Aminoadipate 6-semialdehyde + NADH + H+ (R02313, EC 1.5.1.9). Catalysed by alpha-aminoadipic semialdehyde synthase: AASS (128980920).
- N6-(L-1,3-Dicarboxypropyl)-L-lysine <=> L-Lysine. N6-(L-1,3-Dicarboxypropyl)-L-lysine + NADP+ + H2O <=> L-Lysine + 2-Oxoglutarate + NADPH + H+ (R00716, EC 1.5.1.8). Catalysed by alpha-aminoadipic semialdehyde synthase: AASS.
- L-2-Aminoadipate <=> L-2-Aminoadipate 6-semialdehyde. L-2-Aminoadipate 6-semialdehyde + NAD+ + H2O <=> L-2-Aminoadipate + NADH + H+ (R03102, EC 1.2.1.31). Catalysed by aldehyde dehydrogenase family 7 member A1: ALDH7A1.
- L-2-Aminoadipate <=> L-2-Aminoadipate 6-semialdehyde. L-2-Aminoadipate 6-semialdehyde + NADP+ + H2O <=> L-2-Aminoadipate + NADPH + H+ (R03103, EC 1.2.1.31). Catalysed by aldehyde dehydrogenase family 7 member A1: ALDH7A1.
- Cephalosporin C <=> (7R)-7-(5-Carboxy-5-oxopentanoyl)aminocephalosporinate. Cephalosporin C + H2O + Oxygen <=> (7R)-7-(5-Carboxy-5-oxopentanoyl)aminocephalosporinate + Ammonia + Hydrogen peroxide (R07400, EC 1.4.3.3). Catalysed by D-amino-acid oxidase: DAO (128975803).
- L-Arginine <=> Urea + L-Ornithine. L-Arginine + H2O <=> L-Ornithine + Urea (R00551, EC 3.5.3.1). Catalysed by arginase: ARG2 (128981404).
- L-Arginine <=> L-Citrulline. 2 L-Arginine + 4 Oxygen + 3 NADPH + 3 H+ <=> 2 Nitric oxide + 2 L-Citrulline + 3 NADP+ + 4 H2O (R00557, EC 1.14.13.39). Catalysed by nitric-oxide synthase, brain: NOS1 (128975777); nitric-oxide synthase, inducible: NOS2 (128977050).
- L-Arginine <=> Agmatine. L-Arginine <=> Agmatine + CO2 (R00566, EC 4.1.1.19). Catalysed by arginine decarboxylase: AZIN2 (128977576).
- Propanoyl-CoA <=> (S)-Methylmalonyl-CoA. ATP + Propanoyl-CoA + HCO3- <=> ADP + Orthophosphate + (S)-Methylmalonyl-CoA (R01859, EC 6.4.1.3). Catalysed by propionyl-CoA carboxylase alpha subunit: PCCA (128967043); propionyl-CoA carboxylase beta subunit: PCCB (128970567).
- Isocitrate <=> 2-Oxoglutarate. Isocitrate + NAD+ <=> 2-Oxoglutarate + CO2 + NADH + H+ (R00709, EC 1.1.1.41). Catalysed by isocitrate dehydrogenase (NAD+): IDH3A (128972380), IDH3B (128974937).
- Isocitrate <=> Oxalosuccinate. Isocitrate + NADP+ <=> Oxalosuccinate + NADPH + H+ (R01899, EC 1.1.1.42). Catalysed by isocitrate dehydrogenase: IDH1 (128966934), IDH2 (128972052).
- Oxalosuccinate <=> 2-Oxoglutarate. Oxalosuccinate <=> 2-Oxoglutarate + CO2 (R00268, EC 1.1.1.42). Catalysed by isocitrate dehydrogenase: IDH1, IDH2.
- (S)-Malate <=> Fumarate. (S)-Malate <=> Fumarate + H2O (R01082, EC 4.2.1.2). Catalysed by fumarate hydratase, class II: FH (128967520).
- D-Glucose 1-phosphate <=> alpha-D-Glucose 6-phosphate (R00959, EC 5.4.2.2). Catalysed by phosphoglucomutase: PGM1 (128969260).
- beta-D-Glucose 6-phosphate <=> D-Glucono-1,5-lactone 6-phosphate. beta-D-Glucose 6-phosphate + NADP+ <=> D-Glucono-1,5-lactone 6-phosphate + NADPH + H+ (R02736, EC 1.1.1.363, 1.1.1.49). Catalysed by hexose-6-phosphate dehydrogenase: H6PD (128977476).
- D-Glucono-1,5-lactone 6-phosphate <=> 6-Phospho-D-gluconate. D-Glucono-1,5-lactone 6-phosphate + H2O <=> 6-Phospho-D-gluconate (R02035, EC 3.1.1.31). Catalysed by hexose-6-phosphate dehydrogenase: H6PD.
- 6-Phospho-D-gluconate <=> D-Ribulose 5-phosphate. 6-Phospho-D-gluconate + NADP+ <=> D-Ribulose 5-phosphate + CO2 + NADPH + H+ (R01528, EC 1.1.1.44). Catalysed by 6-phosphogluconate dehydrogenase: PGD (128977412).
- 6-Phospho-D-gluconate <=> D-Ribulose 5-phosphate. 6-Phospho-D-gluconate + NAD+ <=> D-Ribulose 5-phosphate + CO2 + NADH + H+ (R10221, EC 1.1.1.343). Catalysed by 6-phosphogluconate dehydrogenase: PGD.
- D-Glucose 1-phosphate <=> D-Glucose 6-phosphate (R08639, EC 5.4.2.2). Catalysed by phosphoglucomutase: PGM1.
- D-Glucose 6-phosphate <=> D-Glucose. ATP + D-Glucose <=> ADP + D-Glucose 6-phosphate (R00299, EC 2.7.1.1, 2.7.1.2). Catalysed by hexokinase: HK1 (128967909), HKDC1 (128968182), HK3 (128973154), 128978686; glucokinase: GCK (128980299).
- D-Glucono-1,5-lactone <=> D-Gluconic acid. D-Glucono-1,5-lactone + H2O <=> D-Gluconic acid (R01519, EC 3.1.1.17). Catalysed by gluconolactonase: 128968605.
- D-Gluconic acid <=> 6-Phospho-D-gluconate. ATP + D-Gluconic acid <=> ADP + 6-Phospho-D-gluconate (R01737, EC 2.7.1.12). Catalysed by gluconokinase: IDNK (128979733).
- D-Glucose 6-phosphate <=> D-Glucose. D-Glucose 6-phosphate + H2O <=> D-Glucose + Orthophosphate (R00303, EC 3.1.3.9). Catalysed by glucose-6-phosphatase: G6PC2 (128967113), G6PC1 (128978809).
- D-Glucose 6-phosphate <=> 1D-myo-Inositol 3-phosphate (R07324, EC 5.5.1.4). Catalysed by myo-inositol-1-phosphate synthase: ISYNA1 (128978346).
- 1D-myo-Inositol 3-phosphate <=> myo-Inositol. 1D-myo-Inositol 3-phosphate + H2O <=> myo-Inositol + Orthophosphate (R01187, EC 3.1.3.25). Catalysed by myo-inositol-1(or 4)-monophosphatase: IMPA2 (128967595), IMPA1 (128970205).
- Starch <=> D-Glucose 1-phosphate. Starch + Orthophosphate <=> Amylose + D-Glucose 1-phosphate (R02111, EC 2.4.1.1). Catalysed by glycogen debranching enzyme: AGL (128969708).
- Succinate <=> Succinyl-CoA. GTP + Succinate + CoA <=> GDP + Orthophosphate + Succinyl-CoA (R00432, EC 6.2.1.4). Catalysed by succinyl-CoA synthetase alpha subunit: SUCLG1 (128974770); succinyl-CoA synthetase beta subunit: SUCLG2 (128971866), SUCLA2 (128980958).
- Succinate <=> Succinyl-CoA. ITP + Succinate + CoA <=> IDP + Orthophosphate + Succinyl-CoA (R00727, EC 6.2.1.4). Catalysed by succinyl-CoA synthetase alpha subunit: SUCLG1; succinyl-CoA synthetase beta subunit: SUCLG2, SUCLA2.
- Succinate <=> Fumarate. Quinone + Succinate <=> Hydroquinone + Fumarate (R02164, EC 1.3.5.1). Catalysed by succinate dehydrogenase (ubiquinone) cytochrome b560 subunit: SDHC (128980078).
- Cadaverine <=> 5-Aminopentanal. Cadaverine + H2O + Oxygen <=> 5-Aminopentanal + Ammonia + Hydrogen peroxide (R06740, EC 1.4.3.21). Catalysed by primary-amine oxidase: 128978768.
- AMP <=> ADP. ADP + H2O <=> AMP + Orthophosphate (R00122, EC 3.6.1.5). Catalysed by apyrase: ENTPD1, 128976240.
- AMP <=> ADP. ATP + AMP <=> 2 ADP (R00127, EC 2.7.4.3). Catalysed by adenylate kinase: AK6 (128979616).
- IMP <=> 1-(5'-Phosphoribosyl)-5-formamido-4-imidazolecarboxamide. IMP + H2O <=> 1-(5'-Phosphoribosyl)-5-formamido-4-imidazolecarboxamide (R01127, EC 3.5.4.10). Catalysed by phosphoribosylaminoimidazolecarboxamide formyltransferase / IMP cyclohydrolase: ATIC (128966883).
- Xanthosine 5'-phosphate <=> Xanthine. Xanthosine 5'-phosphate + Diphosphate <=> Xanthine + 5-Phospho-alpha-D-ribose 1-diphosphate (R02142, EC 2.4.2.8). Catalysed by hypoxanthine phosphoribosyltransferase: HPRT1 (128972491), 128973296.
- Xanthosine 5'-phosphate <=> Xanthosine. Xanthosine 5'-phosphate + H2O <=> Xanthosine + Orthophosphate (R02719, EC 3.1.3.5). Catalysed by 5'-nucleotidase: NT5C2 (128967857), NT5C1B (128968761), 128974039, NT5M (128974436), NT5C (128976588), NT5C1A (128977764), 128980133.
- AMP <=> ADP. Nucleoside triphosphate + AMP <=> NDP + ADP (R00333, EC 2.7.4.10). Catalysed by nucleoside-triphosphate--adenylate kinase: AK3 (128979168).
- L-Asparagine <=> L-Aspartate. L-Asparagine + H2O <=> L-Aspartate + Ammonia (R00485, EC 3.5.1.1). Catalysed by L-asparaginase / beta-aspartyl-peptidase: ASRGL1 (128975738).
- L-Asparagine <=> L-Aspartate. ATP + L-Aspartate + L-Glutamine + H2O <=> AMP + Diphosphate + L-Asparagine + L-Glutamate (R00578, EC 6.3.5.4). Catalysed by asparagine synthase (glutamine-hydrolysing): ASNS (128970030).
- (S)-Lactate <=> Pyruvate. (S)-Lactate + NAD+ <=> Pyruvate + NADH + H+ (R00703, EC 1.1.1.27). Catalysed by L-lactate dehydrogenase: LDHB (128971017), 128974248.
- Ethanol <=> Acetaldehyde. Ethanol + NADP+ <=> Acetaldehyde + NADPH + H+ (R00746, EC 1.1.1.2). Catalysed by alcohol dehydrogenase (NADP+): AKR1A1 (128969697).
- Ethanol <=> Acetaldehyde. Ethanol + NAD+ <=> Acetaldehyde + NADH + H+ (R00754, EC 1.1.1.1). Catalysed by S-(hydroxymethyl)glutathione dehydrogenase / alcohol dehydrogenase: 128968697.
- 5-Phosphoribosylamine <=> 5-Phospho-alpha-D-ribose 1-diphosphate. 5-Phosphoribosylamine + Diphosphate + L-Glutamate <=> L-Glutamine + 5-Phospho-alpha-D-ribose 1-diphosphate + H2O (R01072, EC 2.4.2.14). Catalysed by amidophosphoribosyltransferase: PPAT (128968428).
- Butanoyl-CoA <=> Crotonoyl-CoA. Butanoyl-CoA + FAD <=> FADH2 + Crotonoyl-CoA (R01175, EC 1.3.3.6, 1.3.8.1, 1.3.8.7). Catalysed by acyl-CoA oxidase: ACOX3, ACOX1; butyryl-CoA dehydrogenase: ACADS (128975831); acyl-CoA dehydrogenase: ACADM (128976775); short-chain 2-methylacyl-CoA dehydrogenase: ACADSB (128967907).
- alpha-D-Glucose <=> beta-D-Glucose (R01602, EC 5.1.3.3). Catalysed by aldose 1-epimerase: GALM (128979994).
- beta-D-Glucose <=> beta-D-Glucose 6-phosphate. ATP + beta-D-Glucose <=> ADP + beta-D-Glucose 6-phosphate (R01600, EC 2.7.1.1, 2.7.1.2). Catalysed by hexokinase: HK1, HKDC1, HK3, 128978686; glucokinase: GCK.
- alpha-D-Glucose <=> alpha-D-Glucose 6-phosphate. ATP + alpha-D-Glucose <=> ADP + alpha-D-Glucose 6-phosphate (R01786, EC 2.7.1.1, 2.7.1.2). Catalysed by hexokinase: HK1, HKDC1, HK3, 128978686; glucokinase: GCK.
- (S)-3-Hydroxybutanoyl-CoA <=> Acetoacetyl-CoA. (S)-3-Hydroxybutanoyl-CoA + NAD+ <=> Acetoacetyl-CoA + NADH + H+ (R01975, EC 1.1.1.35). Catalysed by 3-hydroxyacyl-CoA dehydrogenase: HADH (128968434); enoyl-CoA hydratase / 3-hydroxyacyl-CoA dehydrogenase / 3,2-trans-enoyl-CoA isomerase: EHHADH (128970778).
- Bilirubin beta-diglucuronide <=> D-Urobilinogen. Bilirubin beta-diglucuronide + 2 H2O + 3 Reduced acceptor <=> D-Urobilinogen + 2 D-Glucuronate + 3 Acceptor (R04979, EC 3.2.1.31). Catalysed by beta-glucuronidase: GUSB (128976890).
- Bilirubin <=> Biliverdin. Bilirubin + NAD+ <=> Biliverdin + NADH + H+ (R02391, EC 1.3.1.24). Catalysed by biliverdin reductase: BLVRA (128969831).
- Bilirubin <=> Biliverdin. Bilirubin + NADP+ <=> Biliverdin + NADPH + H+ (R02393, EC 1.3.1.24). Catalysed by biliverdin reductase: BLVRA.
- Long-chain acyl-CoA <=> Long-chain fatty acid. Long-chain acyl-CoA + H2O <=> Long-chain fatty acid + CoA (R09450, EC 3.1.2.2). Catalysed by acyl-coenzyme A thioesterase 7: ACOT7 (128977306).
- (S)-3-Hydroxybutanoyl-CoA <=> Crotonoyl-CoA. (S)-3-Hydroxybutanoyl-CoA <=> Crotonoyl-CoA + H2O (R03026, EC 4.2.1.17). Catalysed by enoyl-CoA hydratase / 3-hydroxyacyl-CoA dehydrogenase / 3,2-trans-enoyl-CoA isomerase: EHHADH; enoyl-CoA hydratase / long-chain 3-hydroxyacyl-CoA dehydrogenase: HADHA (128968828).
- (S)-2-Methylbutanoyl-CoA <=> 2-Methylbut-2-enoyl-CoA. (S)-2-Methylbutanoyl-CoA + Acceptor <=> 2-Methylbut-2-enoyl-CoA + Reduced acceptor (R03172, EC 1.3.8.1, 1.3.8.5, 1.3.8.7). Catalysed by butyryl-CoA dehydrogenase: ACADS; acyl-CoA dehydrogenase: ACADM; short-chain 2-methylacyl-CoA dehydrogenase: ACADSB.
- Links (S)-2-Methylbutanoyl-CoA and CoA. (S)-2-Methylbutanoyl-CoA + Enzyme N6-(dihydrolipoyl)lysine <=> CoA + [Dihydrolipoyllysine-residue (2-methylpropanoyl)transferase] S-(2-methylbutanoyl)dihydrolipoyllysine (R03174, EC 2.3.1.168). Catalysed by 2-oxoisovalerate dehydrogenase E2 component (dihydrolipoyl transacylase): DBT (128969546).
- 1-(5-Phospho-D-ribosyl)-5-amino-4-imidazolecarboxylate <=> Aminoimidazole ribotide. 1-(5-Phospho-D-ribosyl)-5-amino-4-imidazolecarboxylate <=> Aminoimidazole ribotide + CO2 (R04209, EC 4.1.1.21). Catalysed by phosphoribosylaminoimidazole carboxylase / phosphoribosylaminoimidazole-succinocarboxamide synthase: PAICS (128968429).
- 1-(5-Phospho-D-ribosyl)-5-amino-4-imidazolecarboxylate <=> 1-(5'-Phosphoribosyl)-5-amino-4-(N-succinocarboxamide)-imidazole. ATP + 1-(5-Phospho-D-ribosyl)-5-amino-4-imidazolecarboxylate + L-Aspartate <=> ADP + Orthophosphate + 1-(5'-Phosphoribosyl)-5-amino-4-(N-succinocarboxamide)-imidazole (R04591, EC 6.3.2.6). Catalysed by phosphoribosylaminoimidazole carboxylase / phosphoribosylaminoimidazole-succinocarboxamide synthase: PAICS.
- 1-(5'-Phosphoribosyl)-5-amino-4-(N-succinocarboxamide)-imidazole <=> 1-(5'-Phosphoribosyl)-5-amino-4-imidazolecarboxamide. 1-(5'-Phosphoribosyl)-5-amino-4-(N-succinocarboxamide)-imidazole <=> Fumarate + 1-(5'-Phosphoribosyl)-5-amino-4-imidazolecarboxamide (R04559, EC 4.3.2.2). Catalysed by adenylosuccinate lyase: ADSL (128971533).
- 1-(5'-Phosphoribosyl)-5-amino-4-imidazolecarboxamide <=> 1-(5'-Phosphoribosyl)-5-formamido-4-imidazolecarboxamide. 10-Formyltetrahydrofolate + 1-(5'-Phosphoribosyl)-5-amino-4-imidazolecarboxamide <=> Tetrahydrofolate + 1-(5'-Phosphoribosyl)-5-formamido-4-imidazolecarboxamide (R04560, EC 2.1.2.3). Catalysed by phosphoribosylaminoimidazolecarboxamide formyltransferase / IMP cyclohydrolase: ATIC.
- (2S,3S)-3-Hydroxy-2-methylbutanoyl-CoA <=> 2-Methylacetoacetyl-CoA. (2S,3S)-3-Hydroxy-2-methylbutanoyl-CoA + NAD+ <=> 2-Methylacetoacetyl-CoA + NADH + H+ (R04203, EC 1.1.1.35). Catalysed by 3-hydroxyacyl-CoA dehydrogenase: HADH; enoyl-CoA hydratase / 3-hydroxyacyl-CoA dehydrogenase / 3,2-trans-enoyl-CoA isomerase: EHHADH.
- (2S,3S)-3-Hydroxy-2-methylbutanoyl-CoA <=> 2-Methylbut-2-enoyl-CoA. (2S,3S)-3-Hydroxy-2-methylbutanoyl-CoA <=> 2-Methylbut-2-enoyl-CoA + H2O (R04204, EC 4.2.1.17). Catalysed by enoyl-CoA hydratase / 3-hydroxyacyl-CoA dehydrogenase / 3,2-trans-enoyl-CoA isomerase: EHHADH; enoyl-CoA hydratase / long-chain 3-hydroxyacyl-CoA dehydrogenase: HADHA.
- Lathosterol <=> 7-Dehydrocholesterol. Lathosterol + 2 Ferrocytochrome b5 + Oxygen + 2 H+ <=> 7-Dehydrocholesterol + 2 Ferricytochrome b5 + 2 H2O (R07215, EC 1.14.19.20). Catalysed by Delta7-sterol 5-desaturase: SC5D.
- 1,7-Dimethylxanthine <=> 1,7-Dimethyluric acid. 1,7-Dimethylxanthine + Oxygen + H2O <=> 1,7-Dimethyluric acid + Hydrogen peroxide (R07977, EC 1.17.3.2). Catalysed by xanthine dehydrogenase/oxidase: XDH (128979266).
- Very-long-chain (3R)-3-hydroxyacyl-CoA <=> Very-long-chain trans-2,3-dehydroacyl-CoA. Very-long-chain (3R)-3-hydroxyacyl-CoA <=> Very-long-chain trans-2,3-dehydroacyl-CoA + H2O (R10827, EC 4.2.1.134). Catalysed by very-long-chain (3R)-3-hydroxyacyl-CoA dehydratase: HACD2 (128967126), HACD3 (128972071), HACD1 (128973682), HACD4 (128979653).
- Very-long-chain trans-2,3-dehydroacyl-CoA <=> Very-long-chain acyl-CoA. Very-long-chain acyl-CoA + NADP+ <=> Very-long-chain trans-2,3-dehydroacyl-CoA + NADPH + H+ (R10828, EC 1.3.1.93). Catalysed by very-long-chain enoyl-CoA reductase: TECR (128969429).
- UDP-glucose <=> D-Glucose 1-phosphate. UDP-glucose + H2O <=> UMP + D-Glucose 1-phosphate (R00287, EC 3.6.1.9). Catalysed by ectonucleotide pyrophosphatase/phosphodiesterase family member 1/3: ENPP3 (128976070), ENPP1 (128976071).
- D-Fructose <=> D-Fructose 6-phosphate. ATP + D-Fructose <=> ADP + D-Fructose 6-phosphate (R00760, EC 2.7.1.1). Catalysed by hexokinase: HK1, HKDC1, HK3, 128978686.
- Sucrose <=> D-Fructose. Sucrose + H2O <=> D-Fructose + D-Glucose (R00801, EC 3.2.1.20). Catalysed by lysosomal alpha-glucosidase: 128974446, GAA (128976722); neutral alpha-glucosidase C: GANC (128981442).
- Episterol + 2 Ferrocytochrome b5 + Oxygen + 2 H+ <=> 5,7,24(28)-Ergostatrienol + 2 Ferricytochrome b5 + 2 H2O (R07505). Catalysed by Delta7-sterol 5-desaturase: SC5D.
- Enzyme N6-(dihydrolipoyl)lysine + NAD+ <=> Enzyme N6-(lipoyl)lysine + NADH + H+ (R07618, EC 1.8.1.4). Catalysed by dihydrolipoyl dehydrogenase: DLD.

Other genes on the map
- BPNT2 (128977244): Golgi-resident PAP phosphatase [K15759; EC 3.1.3.7]

Modules complete in this genome
- C10-C20 isoprenoid biosynthesis, non-plant eukaryotes (M00367)
